Glyoxylate and dicarboxylate metabolism in an organism or community that the file does not name
Subsystem of hypothetical_demethylation_iNovo (GLBRC/iNovo), a genome-scale metabolic model of an organism or community that the file does not name. It holds 6 reactions and 9 genes.
The model file names no subsystems; reactions are grouped by the subsystem or pathway that their identifiers have in BiGG, VMH, KEGG or MetaCyc, so a group may be only a fragment of its pathway.

reaction | equation | compartment | EC | gene rule | PMID
R00009: hydrogen-peroxide:hydrogen-peroxide oxidoreductase | 2 Hydrogen peroxide => Oxygen + 2 water | cytosol | - | Saro_3563 | -
R00479: isocitrate glyoxylate-lyase (succinate-forming) | Isocitrate => Succinate + Glyoxylate | cytosol | - | Saro_1029 | -
R00717: Glycolate:NAD+ oxidoreductase | Glycolate + NAD+ <=> Glyoxylate + NADH + H+ | cytosol | - | Saro_2308 or Saro_2948 | -
R00944: 10-Formyltetrahydrofolate amidohydrolase | 10-Formyltetrahydrofolate + water => Formate + Tetrahydrofolate | cytosol | - | Saro_2862 | -
R00519: formate:NAD+ oxidoreductase | Formate + NAD+ => H+ + Carbon dioxide + NADH | cytosol | - | Saro_0732 or Saro_0733 or Saro_0735 or Saro_0736 | -
R01333: glycolaldehyde:NAD+ oxidoreductase | Glycolaldehyde + NAD+ + water => Glycolate + NADH + H+ | cytosol | - | unknown gene | -

Genes: Saro_3563, Saro_1029, Saro_0732, Saro_0733, Saro_0735, Saro_0736, Saro_2308, Saro_2948, Saro_2862